A KEGG organism pathway
Organism: Scomber scombrus (Atlantic mackerel) (Eukaryotes > Animals > Fishes > other Teleostei) (part 3 of 3)
Genes are placed on KEGG's reference pathway by orthology. The organism may not use every step.

## Further reactions
- L-2-Aminoadipate 6-semialdehyde <=> N6-(L-1,3-Dicarboxypropyl)-L-lysine. N6-(L-1,3-Dicarboxypropyl)-L-lysine + NAD+ + H2O <=> L-Glutamate + L-2-Aminoadipate 6-semialdehyde + NADH + H+ (R02313, EC 1.5.1.9). Catalysed by alpha-aminoadipic semialdehyde synthase: aass (133981684).
- N6-(L-1,3-Dicarboxypropyl)-L-lysine <=> L-Lysine. N6-(L-1,3-Dicarboxypropyl)-L-lysine + NADP+ + H2O <=> L-Lysine + 2-Oxoglutarate + NADPH + H+ (R00716, EC 1.5.1.8). Catalysed by alpha-aminoadipic semialdehyde synthase: aass.
- L-2-Aminoadipate <=> L-2-Aminoadipate 6-semialdehyde. L-2-Aminoadipate 6-semialdehyde + NAD+ + H2O <=> L-2-Aminoadipate + NADH + H+ (R03102, EC 1.2.1.31). Catalysed by aldehyde dehydrogenase family 7 member A1: aldh7a1.
- L-2-Aminoadipate <=> L-2-Aminoadipate 6-semialdehyde. L-2-Aminoadipate 6-semialdehyde + NADP+ + H2O <=> L-2-Aminoadipate + NADPH + H+ (R03103, EC 1.2.1.31). Catalysed by aldehyde dehydrogenase family 7 member A1: aldh7a1.
- Cephalosporin C <=> (7R)-7-(5-Carboxy-5-oxopentanoyl)aminocephalosporinate. Cephalosporin C + H2O + Oxygen <=> (7R)-7-(5-Carboxy-5-oxopentanoyl)aminocephalosporinate + Ammonia + Hydrogen peroxide (R07400, EC 1.4.3.3). Catalysed by D-amino-acid oxidase: 133979515.
- S-Adenosyl-L-methionine <=> S-Adenosylmethioninamine. S-Adenosyl-L-methionine + H+ <=> S-Adenosylmethioninamine + CO2 (R00178, EC 4.1.1.50). Catalysed by S-adenosylmethionine decarboxylase: amd1 (133997475).
- L-Arginine <=> Urea + L-Ornithine. L-Arginine + H2O <=> L-Ornithine + Urea (R00551, EC 3.5.3.1). Catalysed by arginase: arg2 (134000683), arg1 (134003404).
- L-Arginine <=> L-Citrulline. 2 L-Arginine + 4 Oxygen + 3 NADPH + 3 H+ <=> 2 Nitric oxide + 2 L-Citrulline + 3 NADP+ + 4 H2O (R00557, EC 1.14.13.39). Catalysed by nitric-oxide synthase, brain: nos1 (133978660).
- Propanoyl-CoA <=> (S)-Methylmalonyl-CoA. ATP + Propanoyl-CoA + HCO3- <=> ADP + Orthophosphate + (S)-Methylmalonyl-CoA (R01859, EC 6.4.1.3). Catalysed by propionyl-CoA carboxylase alpha subunit: pcca (133992053); propionyl-CoA carboxylase beta subunit: pccb (134000372).
- Isocitrate <=> 2-Oxoglutarate. Isocitrate + NAD+ <=> 2-Oxoglutarate + CO2 + NADH + H+ (R00709, EC 1.1.1.41). Catalysed by isocitrate dehydrogenase (NAD+): idh3b (133977615), idh3a (133982039), 133982617, 133987197, 133987261.
- Isocitrate <=> Oxalosuccinate. Isocitrate + NADP+ <=> Oxalosuccinate + NADPH + H+ (R01899, EC 1.1.1.42). Catalysed by isocitrate dehydrogenase: idh2 (133981791), 133981901, idh1 (133992828).
- Oxalosuccinate <=> 2-Oxoglutarate. Oxalosuccinate <=> 2-Oxoglutarate + CO2 (R00268, EC 1.1.1.42). Catalysed by isocitrate dehydrogenase: idh2, 133981901, idh1.
- (S)-Malate <=> Fumarate. (S)-Malate <=> Fumarate + H2O (R01082, EC 4.2.1.2). Catalysed by fumarate hydratase, class II: fh (133984378).
- D-Glucose 1-phosphate <=> alpha-D-Glucose 6-phosphate (R00959, EC 5.4.2.2). Catalysed by phosphoglucomutase: pgm1 (133984413), 133990386; phosphoglucomutase / phosphopentomutase: pgm2 (133996006).
- alpha-D-Glucose 6-phosphate <=> beta-D-Glucose 6-phosphate (R02739, EC 5.3.1.9). Catalysed by glucose-6-phosphate isomerase: gpib (133981300), gpia (133981654).
- beta-D-Glucose 6-phosphate <=> D-Glucono-1,5-lactone 6-phosphate. beta-D-Glucose 6-phosphate + NADP+ <=> D-Glucono-1,5-lactone 6-phosphate + NADPH + H+ (R02736, EC 1.1.1.363, 1.1.1.49). Catalysed by glucose-6-phosphate 1-dehydrogenase: 133987567, 133987876; hexose-6-phosphate dehydrogenase: h6pd (133977621).
- D-Glucono-1,5-lactone 6-phosphate <=> 6-Phospho-D-gluconate. D-Glucono-1,5-lactone 6-phosphate + H2O <=> 6-Phospho-D-gluconate (R02035, EC 3.1.1.31). Catalysed by 6-phosphogluconolactonase: pgls (134000291); hexose-6-phosphate dehydrogenase: h6pd.
- 6-Phospho-D-gluconate <=> D-Ribulose 5-phosphate. 6-Phospho-D-gluconate + NADP+ <=> D-Ribulose 5-phosphate + CO2 + NADPH + H+ (R01528, EC 1.1.1.44). Catalysed by 6-phosphogluconate dehydrogenase: pgd (133987871).
- 6-Phospho-D-gluconate <=> D-Ribulose 5-phosphate. 6-Phospho-D-gluconate + NAD+ <=> D-Ribulose 5-phosphate + CO2 + NADH + H+ (R10221, EC 1.1.1.343). Catalysed by 6-phosphogluconate dehydrogenase: pgd.
- beta-D-Glucose 6-phosphate <=> D-Glucono-1,5-lactone 6-phosphate. beta-D-Glucose 6-phosphate + NAD+ <=> D-Glucono-1,5-lactone 6-phosphate + NADH + H+ (R10907, EC 1.1.1.363). Catalysed by glucose-6-phosphate 1-dehydrogenase: 133987567, 133987876.
- alpha-D-Glucose 6-phosphate <=> beta-D-Fructose 6-phosphate (R02740, EC 5.3.1.9). Catalysed by glucose-6-phosphate isomerase: gpib, gpia.
- alpha-D-Glucose 6-phosphate <=> D-Fructose 6-phosphate (R13199, EC 5.3.1.9). Catalysed by glucose-6-phosphate isomerase: gpib, gpia.
- D-Glucose 1-phosphate <=> D-Glucose 6-phosphate (R08639, EC 5.4.2.2). Catalysed by phosphoglucomutase: pgm1, 133990386.
- D-Glucose 6-phosphate <=> D-Glucose. ATP + D-Glucose <=> ADP + D-Glucose 6-phosphate (R00299, EC 2.7.1.1, 2.7.1.2). Catalysed by hexokinase: hk2 (133978690), hk1 (133982738), 133982754, 133994104, 133998318; glucokinase: gck (133979136).
- D-Glucono-1,5-lactone <=> D-Gluconic acid. D-Glucono-1,5-lactone + H2O <=> D-Gluconic acid (R01519, EC 3.1.1.17). Catalysed by gluconolactonase: rgn (133977244).
- D-Gluconic acid <=> 6-Phospho-D-gluconate. ATP + D-Gluconic acid <=> ADP + 6-Phospho-D-gluconate (R01737, EC 2.7.1.12). Catalysed by gluconokinase: 133979065.
- D-Glucose 6-phosphate <=> D-Glucose. D-Glucose 6-phosphate + H2O <=> D-Glucose + Orthophosphate (R00303, EC 3.1.3.9). Catalysed by glucose-6-phosphatase: 134000066, g6pc1a.2 (134002969), 134002971, g6pc3 (134003544).
- D-Glucose 6-phosphate <=> D-Fructose 6-phosphate (R00771, EC 5.3.1.9). Catalysed by glucose-6-phosphate isomerase: gpib, gpia.
- D-Glucose 6-phosphate <=> 1D-myo-Inositol 3-phosphate (R07324, EC 5.5.1.4). Catalysed by myo-inositol-1-phosphate synthase: 134001141.
- 1D-myo-Inositol 3-phosphate <=> myo-Inositol. 1D-myo-Inositol 3-phosphate + H2O <=> myo-Inositol + Orthophosphate (R01187, EC 3.1.3.25). Catalysed by myo-inositol-1(or 4)-monophosphatase: 133991092, 133991093, impa2 (134002107), 134002296.
- Starch <=> D-Glucose 1-phosphate. Starch + Orthophosphate <=> Amylose + D-Glucose 1-phosphate (R02111, EC 2.4.1.1). Catalysed by glycogen phosphorylase: pygma (133993894), pygl (134000705), 134005740; glycogen debranching enzyme: 133990257, 134002597.
- Starch <=> Maltose + Dextrin. Starch <=> Dextrin + Maltose (R02112, EC 3.2.1.1). Catalysed by alpha-amylase: amy2a (133990208).
- Maltodextrin <=> Maltose. Maltodextrin + H2O <=> Maltose (R11262, EC 3.2.1.1). Catalysed by alpha-amylase: amy2a.
- alpha,alpha-Trehalose <=> D-Glucose. alpha,alpha-Trehalose + H2O <=> 2 D-Glucose (R00010, EC 3.2.1.28). Catalysed by alpha,alpha-trehalase: treh (133980680).
- Succinate <=> Succinyl-CoA. GTP + Succinate + CoA <=> GDP + Orthophosphate + Succinyl-CoA (R00432, EC 6.2.1.4). Catalysed by succinyl-CoA synthetase alpha subunit: suclg1 (133993833); succinyl-CoA synthetase beta subunit: sucla2 (133993118), suclg2 (134005405).
- Succinate <=> Succinyl-CoA. ITP + Succinate + CoA <=> IDP + Orthophosphate + Succinyl-CoA (R00727, EC 6.2.1.4). Catalysed by succinyl-CoA synthetase alpha subunit: suclg1; succinyl-CoA synthetase beta subunit: sucla2, suclg2.
- Succinate <=> Fumarate. Quinone + Succinate <=> Hydroquinone + Fumarate (R02164, EC 1.3.5.1). Catalysed by succinate dehydrogenase (ubiquinone) flavoprotein subunit: sdha (133983440); succinate dehydrogenase (ubiquinone) iron-sulfur subunit: sdhb (133978220), 133987617; succinate dehydrogenase (ubiquinone) cytochrome b560 subunit: sdhc (133990517); succinate dehydrogenase (ubiquinone) membrane anchor subunit: sdhdb (133980908).
- L-Threonine <=> Glycine. L-Threonine <=> Glycine + Acetaldehyde (R00751, EC 4.1.2.48). Catalysed by threonine aldolase: tha1 (134003313).
- L-Threonine <=> 2-Oxobutanoate. L-Threonine <=> 2-Oxobutanoate + Ammonia (R00996, EC 4.3.1.19). Catalysed by threonine dehydratase: 133992123; L-serine/L-threonine ammonia-lyase: 133979557, sdsl.
- Fe-coproporphyrin III <=> Coproporphyrin III. Fe-coproporphyrin III + 2 H+ <=> Coproporphyrin III + Fe2+ (R11329, EC 4.99.1.9). Catalysed by protoporphyrin/coproporphyrin ferrochelatase: fech.
- Aminofructose 6-phosphate <=> Iminoerythrose 4-phosphate. Aminofructose 6-phosphate + D-Ribose 5-phosphate <=> Iminoerythrose 4-phosphate + Sedoheptulose 7-phosphate (R06590, EC 2.2.1.1). Catalysed by transketolase: 133977453, tktb, 133987915.
- Cadaverine <=> 5-Aminopentanal. Cadaverine + H2O + Oxygen <=> 5-Aminopentanal + Ammonia + Hydrogen peroxide (R06740, EC 1.4.3.21). Catalysed by primary-amine oxidase: aoc2, 134000127.
- AMP <=> ADP. ADP + H2O <=> AMP + Orthophosphate (R00122, EC 3.6.1.5). Catalysed by apyrase: entpd3, entpd1.
- AMP <=> ADP. ATP + AMP <=> 2 ADP (R00127, EC 2.7.4.3). Catalysed by adenylate kinase: ak8 (133978619), ak4 (133985004), ak5 (133990452), ak1 (133995286), ak2 (133997027), 133997384, ak7b (134000472); adenylate kinase: ak6 (133978997); adenylate/nucleoside-diphosphate kinase: ak9.
- AMP <=> IMP. AMP + H2O <=> IMP + Ammonia (R00181, EC 3.5.4.6). Catalysed by AMP deaminase: ampd3a (133977359), ampd2a (133978210), ampd3b (133981589), ampd2b (133987463), ampd1 (133988063).
- IMP <=> 1-(5'-Phosphoribosyl)-5-formamido-4-imidazolecarboxamide. IMP + H2O <=> 1-(5'-Phosphoribosyl)-5-formamido-4-imidazolecarboxamide (R01127, EC 3.5.4.10). Catalysed by phosphoribosylaminoimidazolecarboxamide formyltransferase / IMP cyclohydrolase: atic (133984787).
- IMP <=> Xanthosine 5'-phosphate. IMP + NAD+ + H2O <=> Xanthosine 5'-phosphate + NADH + H+ (R01130, EC 1.1.1.205). Catalysed by IMP dehydrogenase: impdh1a (133981712), impdh2 (133987242), impdh1b (134004381).
- Xanthosine 5'-phosphate <=> Xanthine. Xanthosine 5'-phosphate + Diphosphate <=> Xanthine + 5-Phospho-alpha-D-ribose 1-diphosphate (R02142, EC 2.4.2.8). Catalysed by hypoxanthine phosphoribosyltransferase: hprt1l (133981882), hprt1 (133985752).
- Xanthosine 5'-phosphate <=> Xanthosine. Xanthosine 5'-phosphate + H2O <=> Xanthosine + Orthophosphate (R02719, EC 3.1.3.5). Catalysed by 5'-nucleotidase: 133981671, nt5c2a (133991764), nt5c2l1 (133995017), nt5c1aa (133996564), 133997529, 134000642, 134000976, nt5c2b (134002105), 134003777; 5'-nucleotidase: 133997123, 134001305.
- Xanthosine <=> Xanthine. Xanthosine + Orthophosphate <=> Xanthine + alpha-D-Ribose 1-phosphate (R02297, EC 2.4.2.1). Catalysed by purine-nucleoside phosphorylase: pnp4a (133977706), pnp6 (133982527), pnp4b (133983113), 133990476, pnp5a (134005657).
- AMP <=> ADP. Nucleoside triphosphate + AMP <=> NDP + ADP (R00333, EC 2.7.4.10). Catalysed by nucleoside-triphosphate--adenylate kinase: ak3 (133995027).
- L-Asparagine <=> L-Aspartate. L-Asparagine + H2O <=> L-Aspartate + Ammonia (R00485, EC 3.5.1.1). Catalysed by L-asparaginase / beta-aspartyl-peptidase: si:dkey-103j14.5 (133992214), asrgl1 (133992228).
- Sulfate <=> Adenylyl sulfate. ATP + Sulfate <=> Diphosphate + Adenylyl sulfate (R00529, EC 2.7.7.4). Catalysed by 3'-phosphoadenosine 5'-phosphosulfate synthase: 133992360, papss1 (133997719).
- L-Asparagine <=> L-Aspartate. ATP + L-Aspartate + L-Glutamine + H2O <=> AMP + Diphosphate + L-Asparagine + L-Glutamate (R00578, EC 6.3.5.4). Catalysed by asparagine synthase (glutamine-hydrolysing): asns (133996909).
- N-Acetylornithine <=> L-Ornithine. N-Acetylornithine + H2O <=> Acetate + L-Ornithine (R00669, EC 3.5.1.14). Catalysed by aminoacylase: 133977330.
- (S)-Lactate <=> Pyruvate. (S)-Lactate + NAD+ <=> Pyruvate + NADH + H+ (R00703, EC 1.1.1.27). Catalysed by L-lactate dehydrogenase: 133981482, ldha (133981588), ldhba (134004386).
- Ethanol <=> Acetaldehyde. Ethanol + NADP+ <=> Acetaldehyde + NADPH + H+ (R00746, EC 1.1.1.2). Catalysed by alcohol dehydrogenase (NADP+): akr1a1a (133978909), akr1a1b (133984978).
- Ethanol <=> Acetaldehyde. Ethanol + NAD+ <=> Acetaldehyde + NADH + H+ (R00754, EC 1.1.1.1). Catalysed by S-(hydroxymethyl)glutathione dehydrogenase / alcohol dehydrogenase: 133985513, 133985885, 134001335, 134001336, 134001337.
- 5-Phosphoribosylamine <=> 5-Phospho-alpha-D-ribose 1-diphosphate. 5-Phosphoribosylamine + Diphosphate + L-Glutamate <=> L-Glutamine + 5-Phospho-alpha-D-ribose 1-diphosphate + H2O (R01072, EC 2.4.2.14). Catalysed by amidophosphoribosyltransferase: ppat (133984938).
- L-Leucine <=> 4-Methyl-2-oxopentanoate. L-Leucine + 2-Oxoglutarate <=> 4-Methyl-2-oxopentanoate + L-Glutamate (R01090, EC 2.6.1.42). Catalysed by branched-chain amino acid aminotransferase: bcat2, bcat1.
- Butanoyl-CoA <=> Crotonoyl-CoA. Butanoyl-CoA + FAD <=> FADH2 + Crotonoyl-CoA (R01175, EC 1.3.3.6, 1.3.8.1, 1.3.8.7). Catalysed by acyl-CoA oxidase: acox1, acox3; butyryl-CoA dehydrogenase: acads (133995326); acyl-CoA dehydrogenase: acadm (133990873); short-chain 2-methylacyl-CoA dehydrogenase: acadsb (134003261).
- alpha-D-Glucose <=> beta-D-Glucose (R01602, EC 5.1.3.3). Catalysed by aldose 1-epimerase: galm (133992234).
- beta-D-Glucose <=> beta-D-Glucose 6-phosphate. ATP + beta-D-Glucose <=> ADP + beta-D-Glucose 6-phosphate (R01600, EC 2.7.1.1, 2.7.1.2). Catalysed by hexokinase: hk2, hk1, 133982754, 133994104, 133998318; glucokinase: gck.
- beta-D-Glucose <=> beta-D-Glucose 6-phosphate. beta-D-Glucose + ADP <=> beta-D-Glucose 6-phosphate + AMP (R09086, EC 2.7.1.147). Catalysed by ADP-dependent glucokinase: adpgk (133981815), adpgk2 (133982477).
- alpha-D-Glucose <=> alpha-D-Glucose 6-phosphate. ATP + alpha-D-Glucose <=> ADP + alpha-D-Glucose 6-phosphate (R01786, EC 2.7.1.1, 2.7.1.2). Catalysed by hexokinase: hk2, hk1, 133982754, 133994104, 133998318; glucokinase: gck.
- (S)-3-Hydroxybutanoyl-CoA <=> Acetoacetyl-CoA. (S)-3-Hydroxybutanoyl-CoA + NAD+ <=> Acetoacetyl-CoA + NADH + H+ (R01975, EC 1.1.1.35). Catalysed by 3-hydroxyacyl-CoA dehydrogenase: hadh (133990713); enoyl-CoA hydratase / 3-hydroxyacyl-CoA dehydrogenase / 3,2-trans-enoyl-CoA isomerase: ehhadh (133993468).
- 2-Hexaprenyl-3-methyl-5-hydroxy-6-methoxy-1,4-benzoquinone <=> Ubiquinone-6. 2-Hexaprenyl-3-methyl-5-hydroxy-6-methoxy-1,4-benzoquinone + S-Adenosyl-L-methionine <=> Ubiquinone-6 + S-Adenosyl-L-homocysteine (R02175, EC 2.1.1.64). Catalysed by polyprenyldihydroxybenzoate methyltransferase / 3-demethylubiquinol 3-O-methyltransferase: coq3.
- Bilirubin <=> Bilirubin beta-diglucuronide. 2 UDP-glucuronate + Bilirubin <=> 2 UDP + Bilirubin beta-diglucuronide (R02389, EC 2.4.1.17). Catalysed by glucuronosyltransferase: 133978525, 133978526, 133978527, 133978528, 133978529, 133978530, 133978564, 133978566, 133979072, 133979594, 133981595, 133981603, 133981617, 133981947, 133990313, 133992563, ugt5d1 (133994057), 133999310, 134003307, ugt5g1 (134005747).
- Bilirubin beta-diglucuronide <=> D-Urobilinogen. Bilirubin beta-diglucuronide + 2 H2O + 3 Reduced acceptor <=> D-Urobilinogen + 2 D-Glucuronate + 3 Acceptor (R04979, EC 3.2.1.31). Catalysed by beta-glucuronidase: gusb (133994613).
- Bilirubin <=> Biliverdin. Bilirubin + NAD+ <=> Biliverdin + NADH + H+ (R02391, EC 1.3.1.24). Catalysed by biliverdin reductase: blvra (133990739); biliverdin reductase / flavin reductase: blvrb (133980389).
- Bilirubin <=> Biliverdin. Bilirubin + NADP+ <=> Biliverdin + NADPH + H+ (R02393, EC 1.3.1.24). Catalysed by biliverdin reductase: blvra; biliverdin reductase / flavin reductase: blvrb.
- Prunasin <=> Mandelonitrile. Prunasin + H2O <=> Mandelonitrile + D-Glucose (R02558, EC 3.2.1.21). Catalysed by beta-glucosidase: gba3.
- Long-chain acyl-CoA <=> Long-chain fatty acid. Long-chain acyl-CoA + H2O <=> Long-chain fatty acid + CoA (R09450, EC 3.1.2.2). Catalysed by acyl-coenzyme A thioesterase 1/2/4: 133981662, 133981819, 133990078, 133990793, 133990794, 133990984, 133991023, 133991039, acot20 (133997722); acyl-coenzyme A thioesterase THEM4: them4 (133983622); acyl-coenzyme A thioesterase 7: acot7 (133987810).
- Long-chain acyl-CoA <=> Long-chain alcohol. Long-chain acyl-CoA + 2 NADPH + 2 H+ <=> Long-chain alcohol + 2 NADP+ + CoA (R10104, EC 1.2.1.84). Catalysed by alcohol-forming fatty acyl-CoA reductase: far1 (133981713), si:dkey-97m3.1 (134004431).
- Prunasin <=> Amygdalin. Prunasin + D-Glucose <=> Amygdalin + H2O (R02985, EC 3.2.1.21). Catalysed by beta-glucosidase: gba3.
- (S)-3-Hydroxybutanoyl-CoA <=> Crotonoyl-CoA. (S)-3-Hydroxybutanoyl-CoA <=> Crotonoyl-CoA + H2O (R03026, EC 4.2.1.17). Catalysed by enoyl-CoA hydratase: echs1 (133991665); enoyl-CoA hydratase / 3-hydroxyacyl-CoA dehydrogenase / 3,2-trans-enoyl-CoA isomerase: ehhadh; enoyl-CoA hydratase / long-chain 3-hydroxyacyl-CoA dehydrogenase: hadhab (134001066).
- (S)-2-Methylbutanoyl-CoA <=> 2-Methylbut-2-enoyl-CoA. (S)-2-Methylbutanoyl-CoA + Acceptor <=> 2-Methylbut-2-enoyl-CoA + Reduced acceptor (R03172, EC 1.3.8.1, 1.3.8.5, 1.3.8.7). Catalysed by butyryl-CoA dehydrogenase: acads; acyl-CoA dehydrogenase: acadm; short-chain 2-methylacyl-CoA dehydrogenase: acadsb.
- Lathosterol <=> 5alpha-Cholest-8-en-3beta-ol (R03353, EC 5.3.3.5). Catalysed by cholestenol Delta-isomerase: ebp.
- Calcidiol <=> Vitamin D3. Calcidiol + [Oxidized NADPH---hemoprotein reductase] + H2O <=> Vitamin D3 + [Reduced NADPH---hemoprotein reductase] + Oxygen (R03611, EC 1.14.14.24). Catalysed by vitamin D 25-hydroxylase: cyp2r1 (133983984).
- 5-Phosphoribosylamine <=> 5'-Phosphoribosylglycinamide. ATP + 5-Phosphoribosylamine + Glycine <=> ADP + Orthophosphate + 5'-Phosphoribosylglycinamide (R04144, EC 6.3.4.13). Catalysed by phosphoribosylamine--glycine ligase / phosphoribosylglycinamide formyltransferase / phosphoribosylformylglycinamidine cyclo-ligase: gart (134006650).
- 5'-Phosphoribosylglycinamide <=> 5'-Phosphoribosyl-N-formylglycinamide. 10-Formyltetrahydrofolate + 5'-Phosphoribosylglycinamide <=> Tetrahydrofolate + 5'-Phosphoribosyl-N-formylglycinamide (R04325, EC 2.1.2.2). Catalysed by phosphoribosylamine--glycine ligase / phosphoribosylglycinamide formyltransferase / phosphoribosylformylglycinamidine cyclo-ligase: gart.
- 5'-Phosphoribosyl-N-formylglycinamide <=> 2-(Formamido)-N1-(5'-phosphoribosyl)acetamidine. ATP + 5'-Phosphoribosyl-N-formylglycinamide + L-Glutamine + H2O <=> ADP + Orthophosphate + 2-(Formamido)-N1-(5'-phosphoribosyl)acetamidine + L-Glutamate (R04463, EC 6.3.5.3). Catalysed by phosphoribosylformylglycinamidine synthase: pfas (133985100).
- 2-(Formamido)-N1-(5'-phosphoribosyl)acetamidine <=> Aminoimidazole ribotide. ATP + 2-(Formamido)-N1-(5'-phosphoribosyl)acetamidine <=> ADP + Orthophosphate + Aminoimidazole ribotide (R04208, EC 6.3.3.1). Catalysed by phosphoribosylamine--glycine ligase / phosphoribosylglycinamide formyltransferase / phosphoribosylformylglycinamidine cyclo-ligase: gart.
- 1-(5-Phospho-D-ribosyl)-5-amino-4-imidazolecarboxylate <=> Aminoimidazole ribotide. 1-(5-Phospho-D-ribosyl)-5-amino-4-imidazolecarboxylate <=> Aminoimidazole ribotide + CO2 (R04209, EC 4.1.1.21). Catalysed by phosphoribosylaminoimidazole carboxylase / phosphoribosylaminoimidazole-succinocarboxamide synthase: paics (133984937).
- 1-(5-Phospho-D-ribosyl)-5-amino-4-imidazolecarboxylate <=> 1-(5'-Phosphoribosyl)-5-amino-4-(N-succinocarboxamide)-imidazole. ATP + 1-(5-Phospho-D-ribosyl)-5-amino-4-imidazolecarboxylate + L-Aspartate <=> ADP + Orthophosphate + 1-(5'-Phosphoribosyl)-5-amino-4-(N-succinocarboxamide)-imidazole (R04591, EC 6.3.2.6). Catalysed by phosphoribosylaminoimidazole carboxylase / phosphoribosylaminoimidazole-succinocarboxamide synthase: paics.
- 1-(5'-Phosphoribosyl)-5-amino-4-(N-succinocarboxamide)-imidazole <=> 1-(5'-Phosphoribosyl)-5-amino-4-imidazolecarboxamide. 1-(5'-Phosphoribosyl)-5-amino-4-(N-succinocarboxamide)-imidazole <=> Fumarate + 1-(5'-Phosphoribosyl)-5-amino-4-imidazolecarboxamide (R04559, EC 4.3.2.2). Catalysed by adenylosuccinate lyase: adsl (133999245).
- 1-(5'-Phosphoribosyl)-5-amino-4-imidazolecarboxamide <=> 1-(5'-Phosphoribosyl)-5-formamido-4-imidazolecarboxamide. 10-Formyltetrahydrofolate + 1-(5'-Phosphoribosyl)-5-amino-4-imidazolecarboxamide <=> Tetrahydrofolate + 1-(5'-Phosphoribosyl)-5-formamido-4-imidazolecarboxamide (R04560, EC 2.1.2.3). Catalysed by phosphoribosylaminoimidazolecarboxamide formyltransferase / IMP cyclohydrolase: atic.
- (2S,3S)-3-Hydroxy-2-methylbutanoyl-CoA <=> 2-Methylacetoacetyl-CoA. (2S,3S)-3-Hydroxy-2-methylbutanoyl-CoA + NAD+ <=> 2-Methylacetoacetyl-CoA + NADH + H+ (R04203, EC 1.1.1.178, 1.1.1.35). Catalysed by 3-hydroxyacyl-CoA dehydrogenase: hadh; enoyl-CoA hydratase / 3-hydroxyacyl-CoA dehydrogenase / 3,2-trans-enoyl-CoA isomerase: ehhadh; 3-hydroxyacyl-CoA dehydrogenase / 3-hydroxy-2-methylbutyryl-CoA dehydrogenase: hsd17b10 (133987856).
- (2S,3S)-3-Hydroxy-2-methylbutanoyl-CoA <=> 2-Methylbut-2-enoyl-CoA. (2S,3S)-3-Hydroxy-2-methylbutanoyl-CoA <=> 2-Methylbut-2-enoyl-CoA + H2O (R04204, EC 4.2.1.17). Catalysed by enoyl-CoA hydratase: echs1; enoyl-CoA hydratase / 3-hydroxyacyl-CoA dehydrogenase / 3,2-trans-enoyl-CoA isomerase: ehhadh; enoyl-CoA hydratase / long-chain 3-hydroxyacyl-CoA dehydrogenase: hadhab.
- Lathosterol <=> 7-Dehydrocholesterol. Lathosterol + 2 Ferrocytochrome b5 + Oxygen + 2 H+ <=> 7-Dehydrocholesterol + 2 Ferricytochrome b5 + 2 H2O (R07215, EC 1.14.19.20). Catalysed by Delta7-sterol 5-desaturase: 133982060, 133994479.
- 1,7-Dimethylxanthine <=> 5-Acetylamino-6-formylamino-3-methyluracil (R07940, EC 2.3.1.5). Catalysed by arylamine N-acetyltransferase: 133981405, 133981413.
- 1,7-Dimethylxanthine <=> 1,7-Dimethyluric acid. 1,7-Dimethylxanthine + Oxygen + H2O <=> 1,7-Dimethyluric acid + Hydrogen peroxide (R07977, EC 1.17.3.2). Catalysed by xanthine dehydrogenase/oxidase: xdh (133976581).
- alpha-D-Glucose <=> alpha-D-Glucose 6-phosphate. alpha-D-Glucose + ADP <=> alpha-D-Glucose 6-phosphate + AMP (R09085, EC 2.7.1.147). Catalysed by ADP-dependent glucokinase: adpgk, adpgk2.
- Very-long-chain (3R)-3-hydroxyacyl-CoA <=> Very-long-chain 3-oxoacyl-CoA. Very-long-chain (3R)-3-hydroxyacyl-CoA + NADP+ <=> Very-long-chain 3-oxoacyl-CoA + NADPH + H+ (R10826, EC 1.1.1.330). Catalysed by 17beta-estradiol 17-dehydrogenase / very-long-chain 3-oxoacyl-CoA reductase: hsd17b12a (133982183), hsd17b12b (133993460), hsd20b2 (133994401).
- Very-long-chain (3R)-3-hydroxyacyl-CoA <=> Very-long-chain trans-2,3-dehydroacyl-CoA. Very-long-chain (3R)-3-hydroxyacyl-CoA <=> Very-long-chain trans-2,3-dehydroacyl-CoA + H2O (R10827, EC 4.2.1.134). Catalysed by very-long-chain (3R)-3-hydroxyacyl-CoA dehydratase: hacd3 (133981736), hacd2 (133992785), 133995061, hacd1 (134002485), hacd4 (134005596).
- Very-long-chain trans-2,3-dehydroacyl-CoA <=> Very-long-chain acyl-CoA. Very-long-chain acyl-CoA + NADP+ <=> Very-long-chain trans-2,3-dehydroacyl-CoA + NADPH + H+ (R10828, EC 1.3.1.93). Catalysed by very-long-chain enoyl-CoA reductase: tecrb (133987973), tecra (134000288), tecrl2a (134001910).
- UDP-glucose <=> D-Glucose 1-phosphate. UDP-glucose + H2O <=> UMP + D-Glucose 1-phosphate (R00287, EC 3.6.1.9). Catalysed by ectonucleotide pyrophosphatase/phosphodiesterase family member 1/3: 133996799, enpp1 (133997453).
- UDP-glucose <=> D-Glucose 1-phosphate. UTP + D-Glucose 1-phosphate <=> Diphosphate + UDP-glucose (R00289, EC 2.7.7.9). Catalysed by UTP--glucose-1-phosphate uridylyltransferase: ugp2b (133991792), 133999840.
- UDP-glucose <=> Amylose. UDP-glucose + Amylose <=> UDP + Amylose (R00292, EC 2.4.1.11). Catalysed by glycogen synthase: gys1 (133999138), gys2 (134004189); glycogenin: gyg2 (133976445), 134000412, gyg1b (134001920).
- D-Fructose <=> D-Fructose 6-phosphate. ATP + D-Fructose <=> ADP + D-Fructose 6-phosphate (R00760, EC 2.7.1.1). Catalysed by hexokinase: hk2, hk1, 133982754, 133994104, 133998318.
- Sucrose <=> D-Fructose. Sucrose + H2O <=> D-Fructose + D-Glucose (R00801, EC 3.2.1.20). Catalysed by maltase-glucoamylase: si (133980167); lysosomal alpha-glucosidase: gaa2 (133995564), gaa (133999217); neutral alpha-glucosidase C: ganc (134000491).
- (S)-3-Methyl-2-oxopentanoic acid + Enzyme N6-(lipoyl)lysine <=> [Dihydrolipoyllysine-residue (2-methylpropanoyl)transferase] S-(2-methylbutanoyl)dihydrolipoyllysine + CO2 (R04225, EC 1.2.4.4). Catalysed by 2-oxoisovalerate dehydrogenase E1 component subunit alpha: bckdha (133980493); 2-oxoisovalerate dehydrogenase E1 component subunit beta: bckdhb (133983057).
- Episterol + 2 Ferrocytochrome b5 + Oxygen + 2 H+ <=> 5,7,24(28)-Ergostatrienol + 2 Ferricytochrome b5 + 2 H2O (R07505). Catalysed by Delta7-sterol 5-desaturase: 133982060, 133994479.
- Enzyme N6-(dihydrolipoyl)lysine + NAD+ <=> Enzyme N6-(lipoyl)lysine + NADH + H+ (R07618, EC 1.8.1.4). Catalysed by dihydrolipoyl dehydrogenase: dldh.

## Other genes on the map
- pdhx (133982283): dihydrolipoamide dehydrogenase-binding protein of pyruvate dehydrogenase complex [K13997]
- bpnt2 (133991035): (RefSeq) inositol monophosphatase 3 [K15759; EC 3.1.3.7]

Name of this pathway: Biosynthesis of secondary metabolites - Scomber scombrus (Atlantic mackerel)
KEGG pathway ssco01110

## Modules complete in this genome
- C10-C20 isoprenoid biosynthesis, non-plant eukaryotes (M00367)
- C5 isoprenoid biosynthesis, mevalonate pathway (M00095)
- Heme biosynthesis, animals and fungi, glycine => heme (M00868)
